One subsystem of AGORA2 Streptococcus mutans TCI 116, a genome-scale metabolic model of Streptococcus mutans TCI 116, version 2.01: 32 reactions and 55 genes.

- H2O + Salicin 6-phosphate → 2-(Hydroxymethyl)phenol + D-Glucose 6-phosphate in the cytosol. 6-phospho-beta-glucosidase (EC 3.2.1.86), encoded by K5W_RS0104370 or I6L88_RS04430 [WP_002262848.1] or WP_019803795.1 or K5W_RS0107245 or WP_002262239.1 or K5W_RS0104965.
- D-Glucose 6-phosphate ⇌ beta-D-glucose 6-phosphate in the cytosol. alpha-D-Glucose 6-phosphate ketol-isomerase (EC 5.3.1.9), encoded by WP_002262911.1 or K5W_RS0101300.
- beta-D-glucose 6-phosphate ⇌ D-Fructose 6-phosphate in the cytosol. beta-D-Glucose 6-phosphate ketol-isomerase (EC 5.3.1.9), encoded by WP_002262911.1 or K5W_RS0101300.
- ATP + D-Fructose 6-phosphate → ADP + D-Fructose 1,6-bisphosphate + H+ in the cytosol. Phosphofructokinase (EC 2.7.1.11), encoded by K5W_RS0105370.
- D-Fructose 1,6-bisphosphate ⇌ Dihydroxyacetone phosphate + Glyceraldehyde 3-phosphate in the cytosol. Fructose-Bisphosphate Aldolase (EC 4.1.2.13), encoded by K5W_RS0100450.
- Dihydroxyacetone phosphate ⇌ Glyceraldehyde 3-phosphate in the cytosol. Triose-Phosphate Isomerase (EC 5.3.1.1), encoded by K5W_RS0103190.
- Glyceraldehyde 3-phosphate + H2O + NADP+ → 3-Phospho-D-glycerate + 2 H+ + NADPH in the cytosol. glyceraldehyde-3-phosphate dehydrogenase (NADP+) irreversible, encoded by K5W_RS0103020.
- 3-Phospho-D-glycerate + ATP ⇌ 3-Phospho-D-glyceroyl phosphate + ADP in the cytosol. Phosphoglycerate Kinase (EC 2.7.2.3), encoded by K5W_RS0101565 or WP_002262488.1.
- Glyceraldehyde 3-phosphate + NAD+ + phosphate ⇌ 3-Phospho-D-glyceroyl phosphate + H+ + NADH in the cytosol. Glyceraldehyde-3-Phosphate Dehydrogenase (EC 1.2.1.12, 1.2.1.59), encoded by K5W_RS0101560.
- Glyceraldehyde 3-phosphate + NADP+ + phosphate ⇌ 3-Phospho-D-glyceroyl phosphate + H+ + NADPH in the cytosol. D-Glyceraldehyde-3-phosphate:NADP+ oxidoreductase(phosphorylating) (EC 1.2.1.13, 1.2.1.59), encoded by K5W_RS0109575.
- D-Glycerate 2-phosphate ⇌ 3-Phospho-D-glycerate in the cytosol. Phosphoglycerate Mutase (EC 5.4.2.1, 5.4.2.11, 5.4.2.12), encoded by I6L88_RS03910 [WP_002262236.1] or WP_002262238.1 or K5W_RS0102645 or I6L88_RS05645 [WP_002263325.1] or WP_002263410.1 or WP_002262237.1.
- D-Fructose 1,6-bisphosphate + H2O → D-Fructose 6-phosphate + phosphate in the cytosol. Fructose-Bisphosphatase (EC 3.1.3.11), encoded by K5W_RS0106720.
- D-Glucose 6-phosphate ⇌ D-Fructose 6-phosphate in the cytosol. Glucose-6-Phosphate Isomerase (EC 5.3.1.9), encoded by K5W_RS0101300 or WP_002262911.1.
- D-Glucose 1-phosphate ⇌ D-Glucose 6-phosphate in the cytosol. Phosphoglucomutase (EC 5.4.2.2, 5.4.2.5, 5.4.2.8), encoded by WP_002262263.1 or K5W_RS0104850.
- H2O + Salicin 6-phosphate → 2-(Hydroxymethyl)phenol + beta-D-glucose 6-phosphate in the cytosol. Salicin 6 phosphate glucohydrolase (EC 3.2.1.86), encoded by (I6L88_RS04430 [WP_002262848.1] or WP_002262239.1 or K5W_RS0104965 or K5W_RS0107245 or WP_019803795.1 or K5W_RS0104370) or (K5W_RS0107245 or WP_002262239.1 or K5W_RS0104965 or WP_019803795.1 or I6L88_RS04430 [WP_002262848.1] or K5W_RS0104370).
- Arbutin 6-phosphate + H2O → D-Glucose 6-phosphate + Hydroquinone in the cytosol. Arbutin 6-phosphate glucohydrolase (EC 3.2.1.86), encoded by I6L88_RS04430 [WP_002262848.1] or WP_019803795.1 or K5W_RS0107245 or WP_002262239.1 or K5W_RS0104965 or K5W_RS0104370.
- Arbutin 6-phosphate + H2O → beta-D-glucose 6-phosphate + Hydroquinone in the cytosol. Arbutin 6-phosphate glucohydrolase (EC 3.2.1.86), encoded by (K5W_RS0104370 or I6L88_RS04430 [WP_002262848.1] or WP_019803795.1 or WP_002262239.1 or K5W_RS0104965 or K5W_RS0107245) or (K5W_RS0104370 or I6L88_RS04430 [WP_002262848.1] or K5W_RS0104965 or WP_002262239.1 or K5W_RS0107245 or WP_019803795.1).
- Acetate + ATP + CoA → Acetyl-CoA + AMP + Diphosphate in the cytosol. Acetyl Coenzyme A Synthetase (EC 6.2.1.1), no gene assigned.
- S-Acetyldihydrolipoamide + CoA ⇌ Acetyl-CoA + dihydrolipoamide in the cytosol. pyruvate dehydrogenase (dihydrolipoamide) reversible (EC 2.3.1.12), encoded by K5W_RS0106425 or K5W_RS0100590.
- dihydrolipoamide + NAD+ → H+ + lipoamide + NADH in the cytosol. pyruvate dehydrogenase (dihydrolipoamide dehydrogenase) (EC 1.8.1.4), encoded by WP_002309918.1 or K5W_RS0106440 or K5W_RS0100595.
- Ethanol + NAD+ ⇌ Acetaldehyde + H+ + NADH in the cytosol. alcohol dehydrogenase (ethanol) (EC 1.1.1.1, 1.1.1.71), encoded by (K5W_RS0100670 or K5W_RS0108385) or (K5W_RS0108385 or K5W_RS0100670).
- 6-Phospho-beta-D-glucosyl-(1,4)-D-glucose + H2O → D-Glucose 6-phosphate + D-glucose in the cytosol. 6-phospho-beta-glucosidase (EC 3.2.1.86), encoded by (K5W_RS0104370 or WP_019803795.1 or WP_002262239.1 or K5W_RS0107245 or K5W_RS0104965 or I6L88_RS04430 [WP_002262848.1]) or (I6L88_RS04430 [WP_002262848.1] or WP_019803795.1 or K5W_RS0107245 or WP_002262239.1 or K5W_RS0104965 or K5W_RS0104370).
- beta D-glucose ⇌ D-glucose in the cytosol. aldose 1-epimerase (glucose), reversible (EC 5.1.3.3), encoded by I6L88_RS00900 [WP_002263678.1] or K5W_RS0107955.
- ATP + D-glucose → ADP + D-Glucose 6-phosphate + H+ in the cytosol. Hexokinase (D-Glucose:ATP) (EC 2.7.1.1, 2.7.1.2), encoded by WP_002262061.1 or K5W_RS0102405.
- D-Glycerate 2-phosphate ⇌ H2O + Phosphoenolpyruvate in the cytosol. Enolase (EC 4.2.1.11), encoded by K5W_RS0105650 or eno [WP_002263196.1].
- ADP + H+ + Phosphoenolpyruvate → ATP + Pyruvate in the cytosol. Pyruvate Kinase (EC 2.7.1.40), encoded by K5W_RS0105365 or pyk [WP_002262161.1].
- L-lactate + NAD+ ⇌ H+ + NADH + Pyruvate in the cytosol. L-Lactate Dehydrogenase (EC 1.1.1.27), encoded by (I6L88_RS03870 [WP_002262228.1] or K5W_RS0105020) or (K5W_RS0105020 or I6L88_RS03870 [WP_002262228.1]).
- ATP + D-Fructose 1-phosphate → ADP + D-Fructose 1,6-bisphosphate + H+ in the cytosol. fructose-1-phosphate kinase (EC 2.7.1.56), encoded by ((K5W_RS0100520 or K5W_RS0106760 or lacC [WP_002273847.1]) and (pfkB [WP_002262019.1] or pfkB [WP_002263695.1] or K5W_RS0103890 or K5W_RS0100520)) or (K5W_RS0103970 or WP_002262879.1).
- ATP + D-Glucose 1-phosphate + H+ → ADP alpha-D-glucoside(2-) + Diphosphate in the cytosol. glucose-1-phosphate adenylyltransferase (EC 2.7.7.27), encoded by (I6L88_RS02030 [WP_002262950.1] or K5W_RS0106965) and K5W_RS0106960.
- ATP + beta D-glucose → ADP + beta-D-glucose 6-phosphate + H+ in the cytosol. ATPD-glucose 6-phosphotransferase (EC 2.7.1.1), encoded by WP_002262061.1 or K5W_RS0102405.
- GTP + Oxaloacetate → CO2 + GDP + Phosphoenolpyruvate in the cytosol. Phosphoenolpyruvate Carboxykinase (GTP) (EC 4.1.1.32), encoded by coaC [WP_002262265.1] or K5W_RS0104840.
- ATP + D-Tagatose 6-phosphate → ADP + H+ + D-Tagatose 1,6-biphosphate in the cytosol. Phosphofructokinase (EC 2.7.1.11), encoded by ((lacC [WP_002273847.1] or K5W_RS0106760 or K5W_RS0100520) and (K5W_RS0100520 or K5W_RS0103890 or pfkB [WP_002263695.1] or pfkB [WP_002262019.1])) or K5W_RS0105370 or WP_002263586.1 or (K5W_RS0103970 or WP_002262879.1).

Subsystem: Glycolysis/gluconeogenesis